One subsystem of AGORA2 Aggregatibacter aphrophilus ATCC 33389, a genome-scale metabolic model of Aggregatibacter aphrophilus ATCC 33389, version 2.01: 184 reactions and 49 genes (part 2 of 2).

reaction | equation | compartment | EC | gene rule | PMID
anteisoheptadecanoyl-CDPdiacylglycerol-serine O-phosphatidyltransferase | CDP-1,2-dianteisoheptadecanoylglycerol (14-methyl-hexadecanoyl, anteiso-C17) + L-serine -> CMP + H+ + Phosphatidylserine (14-methyl-hexadecanoyl, anteiso-C17) | cytosol | 2.7.8.8 | ATCC33389_RS00825 | -
anteisoheptadecanoyl-phosphatidylserine decarboxylase | H+ + Phosphatidylserine (14-methyl-hexadecanoyl, anteiso-C17) -> CO2 + Phosphatidylethanolamine (14-methyl-hexadecanoyl, anteiso-C17) | cytosol | 4.1.1.65 | asd [WP_005704929.1] or ATCC33389_RS09910 | -
isotetradecanoyl-glycerol-3-phosphate O-acyltransferase | Glycerol 3-phosphate + H+ + fa1coa,Iso-C14:0 CoA Isotetradecanoyl-CoA -> 1-isotetradecanoyl-sn-glycerol 3-phosphate (12-methyl-tridecanoyl, iso-C14) + CoA | cytosol | 2.3.1.15 | (ATCC33389_RS09190 or plsY [WP_005705042.1]) or (ATCC33389_RS10375 and ATCC33389_RS08260) | -
isotetradecanoyl-1-acylglycerol-3-phosphate O-acyltransferase | 1-isotetradecanoyl-sn-glycerol 3-phosphate (12-methyl-tridecanoyl, iso-C14) + fa1coa,Iso-C14:0 CoA Isotetradecanoyl-CoA -> CoA + H+ + 1,2-diisotetradecanoyl-sn-glycerol 3-phosphate (12-methyl-tridecanoyl, iso-C14) | cytosol | 2.3.1.51 | ATCC33389_RS07185 or EL144_RS04330 [WP_005704338.1] or EL144_RS01070 [WP_005702926.1] or ATCC33389_RS00135 | -
isotetradecanoyl-phosphatidate cytidylyltransferase | CTP + H+ + 1,2-diisotetradecanoyl-sn-glycerol 3-phosphate (12-methyl-tridecanoyl, iso-C14) -> CDP-1,2-diisotetradecanoylglycerol (12-methyl-tridecanoyl, iso-C14) + Diphosphate | cytosol | 2.7.7.41 | ATCC33389_RS00190 or EL144_RS00380 [WP_005702800.1] or EL144_RS00320 [WP_005702332.1] or ATCC33389_RS00130 | -
isotetradecanoyl-CDPdiacylglycerolsn-glycerol-3-phosphate 3-phosphatidyltransferase | CDP-1,2-diisotetradecanoylglycerol (12-methyl-tridecanoyl, iso-C14) + Glycerol 3-phosphate -> CMP + H+ + Phosphatidylglycerophosphate (12-methyltridecanoyl, iso-C14) | cytosol | 2.7.8.5 | ATCC33389_RS06195 or pgsA [WP_005704109.1] or ATCC33389_RS00140 | -
isotetradecanoyl-Phosphatidylglycerophosphate phosphohydrolase | H2O + Phosphatidylglycerophosphate (12-methyltridecanoyl, iso-C14) -> Phosphatidylglycerol (12-methyltridecanoyl, iso-C14) + phosphate | cytosol | 3.1.3.27 | (EL144_RS07410 [WP_005703062.1] or ATCC33389_RS01395) or ATCC33389_RS01125 | -
isotetradecanoyl-CDPdiacylglycerol-serine O-phosphatidyltransferase | CDP-1,2-diisotetradecanoylglycerol (12-methyl-tridecanoyl, iso-C14) + L-serine -> CMP + H+ + Phosphatidylserine (12-methyl-tridecanoyl, iso-C14) | cytosol | 2.7.8.8 | ATCC33389_RS00825 | -
isotetradecanoyl-phosphatidylserine decarboxylase | H+ + Phosphatidylserine (12-methyl-tridecanoyl, iso-C14) -> CO2 + Phosphatidylethanolamine (12-methyl-tridecanoyl, iso-C14) | cytosol | 4.1.1.65 | ATCC33389_RS09910 or asd [WP_005704929.1] | -
isopentadecanoyl-glycerol-3-phosphate O-acyltransferase | Glycerol 3-phosphate + H+ + fa3coa,Iso-C15:0 CoA Isopentadecanoyl-CoA -> 1-isopentadecanoyl-sn-glycerol 3-phosphate (13-methyl-tetradecanoyl, iso-C15) + CoA | cytosol | 2.3.1.15 | (ATCC33389_RS09190 or plsY [WP_005705042.1]) or (ATCC33389_RS10375 and ATCC33389_RS08260) | -
isopentadecanoyl-1-acylglycerol-3-phosphate O-acyltransferase | 1-isopentadecanoyl-sn-glycerol 3-phosphate (13-methyl-tetradecanoyl, iso-C15) + fa3coa,Iso-C15:0 CoA Isopentadecanoyl-CoA -> CoA + H+ + 1,2-diisopentadecanoyl-sn-glycerol 3-phosphate (13-methyl-tetradecanoyl, iso-C15) | cytosol | 2.3.1.51 | ATCC33389_RS07185 or EL144_RS04330 [WP_005704338.1] or ATCC33389_RS00135 or EL144_RS01070 [WP_005702926.1] | -
isopentadecanoyl-phosphatidate cytidylyltransferase | CTP + H+ + 1,2-diisopentadecanoyl-sn-glycerol 3-phosphate (13-methyl-tetradecanoyl, iso-C15) -> CDP-1,2-diisopentadecanoylglycerol (13-methyl-tetradecanoyl, iso-C15) + Diphosphate | cytosol | 2.7.7.41 | ATCC33389_RS00190 or EL144_RS00380 [WP_005702800.1] or EL144_RS00320 [WP_005702332.1] or ATCC33389_RS00130 | -
isopentadecanoyl-CDPdiacylglycerolsn-glycerol-3-phosphate 3-phosphatidyltransferase | CDP-1,2-diisopentadecanoylglycerol (13-methyl-tetradecanoyl, iso-C15) + Glycerol 3-phosphate -> CMP + H+ + Phosphatidylglycerophosphate (13-methyltetradecanoyl, iso-C15) | cytosol | 2.7.8.5 | ATCC33389_RS06195 or pgsA [WP_005704109.1] or ATCC33389_RS00140 | -
isopentadecanoyl-Phosphatidylglycerophosphate phosphohydrolase | H2O + Phosphatidylglycerophosphate (13-methyltetradecanoyl, iso-C15) -> Phosphatidylglycerol (13-methyltetradecanoyl, iso-C15) + phosphate | cytosol | 3.1.3.27 | (EL144_RS07410 [WP_005703062.1] or ATCC33389_RS01395) or ATCC33389_RS01125 | -
isopentadecanoyl-CDPdiacylglycerol-serine O-phosphatidyltransferase | CDP-1,2-diisopentadecanoylglycerol (13-methyl-tetradecanoyl, iso-C15) + L-serine -> CMP + H+ + Phosphatidylserine (13-methyl-tetradecanoyl, iso-C15) | cytosol | 2.7.8.8 | ATCC33389_RS00825 | -
isopentadecanoyl-phosphatidylserine decarboxylase | H+ + Phosphatidylserine (13-methyl-tetradecanoyl, iso-C15) -> CO2 + Phosphatidylethanolamine (13-methyl-tetradecanoyl, iso-C15) | cytosol | 4.1.1.65 | asd [WP_005704929.1] or ATCC33389_RS09910 | -
isohexadecanoyl-glycerol-3-phosphate O-acyltransferase | Glycerol 3-phosphate + H+ + fa6coa,Iso-C16:0 CoA Isohexadecanoyl-CoA -> 1-isohexadecanoyl-sn-glycerol 3-phosphate (14-methyl-pentadecanoyl, iso-C16) + CoA | cytosol | 2.3.1.15 | (ATCC33389_RS09190 or plsY [WP_005705042.1]) or (ATCC33389_RS08260 and ATCC33389_RS10375) | -
isohexadecanoyl-1-acylglycerol-3-phosphate O-acyltransferase | 1-isohexadecanoyl-sn-glycerol 3-phosphate (14-methyl-pentadecanoyl, iso-C16) + fa6coa,Iso-C16:0 CoA Isohexadecanoyl-CoA -> CoA + H+ + 1,2-diisohexadecanoyl-sn-glycerol 3-phosphate (14-methyl-pentadecanoyl, iso-C16) | cytosol | 2.3.1.51 | ATCC33389_RS00135 or EL144_RS01070 [WP_005702926.1] or ATCC33389_RS07185 or EL144_RS04330 [WP_005704338.1] | -
isohexadecanoyl-phosphatidate cytidylyltransferase | CTP + H+ + 1,2-diisohexadecanoyl-sn-glycerol 3-phosphate (14-methyl-pentadecanoyl, iso-C16) -> CDP-1,2-diisohexadecanoylglycerol (14-methyl-pentadecanoyl, iso-C16) + Diphosphate | cytosol | 2.7.7.41 | ATCC33389_RS00130 or EL144_RS00320 [WP_005702332.1] or EL144_RS00380 [WP_005702800.1] or ATCC33389_RS00190 | -
isohexadecanoyl-CDPdiacylglycerolsn-glycerol-3-phosphate 3-phosphatidyltransferase | CDP-1,2-diisohexadecanoylglycerol (14-methyl-pentadecanoyl, iso-C16) + Glycerol 3-phosphate -> CMP + H+ + Phosphatidylglycerophosphate (14-methylpentadecanoyl, iso-C16) | cytosol | 2.7.8.5 | ATCC33389_RS00140 or pgsA [WP_005704109.1] or ATCC33389_RS06195 | -
isohexadecanoyl-Phosphatidylglycerophosphate phosphohydrolase | H2O + Phosphatidylglycerophosphate (14-methylpentadecanoyl, iso-C16) -> Phosphatidylglycerol (14-methylpentadecanoyl, iso-C16) + phosphate | cytosol | 3.1.3.27 | (EL144_RS07410 [WP_005703062.1] or ATCC33389_RS01395) or ATCC33389_RS01125 | -
isohexadecanoyl-CDPdiacylglycerol-serine O-phosphatidyltransferase | CDP-1,2-diisohexadecanoylglycerol (14-methyl-pentadecanoyl, iso-C16) + L-serine -> CMP + H+ + Phosphatidylserine (14-methyl-pentadecanoyl, iso-C16) | cytosol | 2.7.8.8 | ATCC33389_RS00825 | -
isohexadecanoyl-phosphatidylserine decarboxylase | H+ + Phosphatidylserine (14-methyl-pentadecanoyl, iso-C16) -> CO2 + Phosphatidylethanolamine (14-methyl-pentadecanoyl, iso-C16) | cytosol | 4.1.1.65 | asd [WP_005704929.1] or ATCC33389_RS09910 | -
isoheptadecanoyl-glycerol-3-phosphate O-acyltransferase | Glycerol 3-phosphate + fa11coa, Iso-C17:0 CoA Isoheptadecanoyl-CoA -> 1-isoheptadecanoyl-sn-glycerol 3-phosphate (15-methyl-hexadecanoyl, iso-C17) + CoA | cytosol | 2.3.1.15 | (plsY [WP_005705042.1] or ATCC33389_RS09190) or (ATCC33389_RS10375 and ATCC33389_RS08260) | -
isoheptadecanoyl-1-acylglycerol-3-phosphate O-acyltransferase | 1-isoheptadecanoyl-sn-glycerol 3-phosphate (15-methyl-hexadecanoyl, iso-C17) + fa11coa, Iso-C17:0 CoA Isoheptadecanoyl-CoA -> CoA + 1,2-diisoheptadecanoyl-sn-glycerol 3-phosphate (15-methyl-hexadecanoyl, iso-C17) | cytosol | 2.3.1.51 | ATCC33389_RS00135 or EL144_RS01070 [WP_005702926.1] or EL144_RS04330 [WP_005704338.1] or ATCC33389_RS07185 | -
isoheptadecanoyl-phosphatidate cytidylyltransferase | CTP + H+ + 1,2-diisoheptadecanoyl-sn-glycerol 3-phosphate (15-methyl-hexadecanoyl, iso-C17) -> CDP-1,2-diisoheptadecanoylglycerol (15-methyl-hexadecanoyl, iso-C17) + Diphosphate | cytosol | 2.7.7.41 | EL144_RS00320 [WP_005702332.1] or ATCC33389_RS00130 or ATCC33389_RS00190 or EL144_RS00380 [WP_005702800.1] | -
isoheptadecanoyl-CDPdiacylglycerolsn-glycerol-3-phosphate 3-phosphatidyltransferase | CDP-1,2-diisoheptadecanoylglycerol (15-methyl-hexadecanoyl, iso-C17) + Glycerol 3-phosphate -> CMP + H+ + Phosphatidylglycerophosphate (15-methyl-hexadecanoyl, iso-C17) | cytosol | 2.7.8.5 | pgsA [WP_005704109.1] or ATCC33389_RS06195 or ATCC33389_RS00140 | -
isoheptadecanoyl-Phosphatidylglycerophosphate phosphohydrolase | H2O + Phosphatidylglycerophosphate (15-methyl-hexadecanoyl, iso-C17) -> Phosphatidylglycerol (15-methyl-hexadecanoyl, iso-C17) + phosphate | cytosol | 3.1.3.27 | (ATCC33389_RS01395 or EL144_RS07410 [WP_005703062.1]) or ATCC33389_RS01125 | -
isoheptadecanoyl-CDPdiacylglycerol-serine O-phosphatidyltransferase | CDP-1,2-diisoheptadecanoylglycerol (15-methyl-hexadecanoyl, iso-C17) + L-serine -> CMP + H+ + Phosphatidylserine (15-methyl-hexadecanoyl, iso-C17) | cytosol | 2.7.8.8 | ATCC33389_RS00825 | -
isoheptadecanoyl-phosphatidylserine decarboxylase | H+ + Phosphatidylserine (15-methyl-hexadecanoyl, iso-C17) -> CO2 + Phosphatidylethanolamine (15-methyl-hexadecanoyl, iso-C17) | cytosol | 4.1.1.65 | ATCC33389_RS09910 or asd [WP_005704929.1] | -
glycerol-3-phosphate dehydrogenase (ubiquinone-8) | Glycerol 3-phosphate + Ubiquinone-8 -> Dihydroxyacetone phosphate + Ubiquinol-8 | cytosol | 1.1.99.5 | ATCC33389_RS01540 | -
glycerol 3 phosphate dehydrogenase FAD | FAD + Glycerol 3-phosphate -> Dihydroxyacetone phosphate + FADH2 | cytosol | 1.1.5.3 | ATCC33389_RS01540 | -
Phosphatidylserine syntase (n-C14:0) | CDP-1,2-ditetradecanoylglycerol + L-serine -> CMP + H+ + phosphatidylserine (ditetradecanoyl, n-C14:0) | cytosol | 2.7.8.8 | ATCC33389_RS00825 | -
Phosphatidylserine decarboxylase (n-C14:0) | H+ + phosphatidylserine (ditetradecanoyl, n-C14:0) -> CO2 + phosphatidylethanolamine (ditetradecanoyl, n-C14:0) | cytosol | 4.1.1.65 | ATCC33389_RS09910 or asd [WP_005704929.1] | -
N-Acyl-L-amino-acid amidohydrolase | N-Acyl-L-amino acid + H2O <-> R total + H+ + L-2-Amino acid | cytosol | - | dapE [WP_005704227.1] | -
diacylglycerol kinase (n-C12:0) | 1,2-Diacyl-sn-glycerol (didodecanoyl, n-C12:0) + ATP -> ADP + H+ + 1,2-didodecanoyl-sn-glycerol 3-phosphate | cytosol | 2.7.1.107 | EL144_RS06590 [WP_032995394.1] or EL144_RS00870 [WP_032994736.1] or folA [WP_005704933.1] or ATCC33389_RS00540 | -
diacylglycerol kinase (n-C14:0) | 1,2-Diacyl-sn-glycerol (ditetradecanoyl, n-C14:0) + ATP -> ADP + H+ + 1,2-ditetradecanoyl-sn-glycerol 3-phosphate | cytosol | 2.7.1.107 | folA [WP_005704933.1] or EL144_RS00870 [WP_032994736.1] or ATCC33389_RS00540 or EL144_RS06590 [WP_032995394.1] | -
diacylglycerol kinase (n-C14:1) | 1,2-Diacyl-sn-glycerol (ditetradec-7-enoyl, n-C14:1) + ATP -> ADP + H+ + 1,2-ditetradec-7-enoyl-sn-glycerol 3-phosphate | cytosol | 2.7.1.107 | EL144_RS06590 [WP_032995394.1] or ATCC33389_RS00540 or folA [WP_005704933.1] or EL144_RS00870 [WP_032994736.1] | -
diacylglycerol kinase (n-C16:0) | 1,2-Diacyl-sn-glycerol (dihexadecanoyl, n-C16:0) + ATP -> ADP + H+ + 1,2-dihexadecanoyl-sn-glycerol 3-phosphate | cytosol | 2.7.1.107 | EL144_RS06590 [WP_032995394.1] or folA [WP_005704933.1] or EL144_RS00870 [WP_032994736.1] or ATCC33389_RS00540 | -
diacylglycerol kinase (n-C16:1) | 1,2-Diacyl-sn-glycerol (dihexadec-9-enoyl, n-C16:1) + ATP -> ADP + H+ + 1,2-dihexadec-9-enoyl-sn-glycerol 3-phosphate | cytosol | 2.7.1.107 | ATCC33389_RS00540 or folA [WP_005704933.1] or EL144_RS00870 [WP_032994736.1] or EL144_RS06590 [WP_032995394.1] | -
diacylglycerol kinase (n-C18:0) | 1,2-Diacyl-sn-glycerol (dioctadecanoyl, n-C18:0) + ATP -> ADP + H+ + 1,2-dioctadecanoyl-sn-glycerol 3-phosphate | cytosol | 2.7.1.107 | EL144_RS06590 [WP_032995394.1] or folA [WP_005704933.1] or ATCC33389_RS00540 or EL144_RS00870 [WP_032994736.1] | -
diacylglycerol kinase (n-C18:1) | 1,2-Diacyl-sn-glycerol (dioctadec-11-enoyl, n-C18:1) + ATP -> ADP + H+ + 1,2-dioctadec-11-enoyl-sn-glycerol 3-phosphate | cytosol | 2.7.1.107 | EL144_RS06590 [WP_032995394.1] or EL144_RS00870 [WP_032994736.1] or folA [WP_005704933.1] or ATCC33389_RS00540 | -
dihydroxyacetone kinase | ATP + glycerone -> ADP + Dihydroxyacetone phosphate + H+ | cytosol | 2.7.1.29 | EL144_RS05450 [WP_005701787.1] or ATCC33389_RS08155 | -
Glycerophosphodiester Phosphodiesterase (Glycerophosphocholine) | sn-Glycero-3-phosphocholine + H2O -> Choline + Glycerol 3-phosphate + H+ | cytosol | 3.1.4.2, 3.1.4.46 | glpQ [WP_005704973.1] or ATCC33389_RS10090 | -
Choline dehydrogenase (NADP) | Choline + NADP+ <-> betaine aldehyde + H+ + NADPH | cytosol | - | EL144_RS09005 [WP_005704095.1] or ATCC33389_RS04945 | -
Phosphatidylcholine:Sterol O-Acyltransferase | cholesterol + Phosphatidylcholine -> lysophosphatidylcholine + cholesterol ester | cytosol | 2.3.1.43 | ATCC33389_RS08230 or EL144_RS11165 [WP_005704525.1] | -
Lysolecithin 2,3-acylmutase | 2-Acyl-Sn-Glycero-3-Phosphocholine <-> lysophosphatidylcholine | cytosol | - | ATCC33389_RS06310 or glmM [WP_005704133.1] or ATCC33389_RS08965 | -
anteisoheptadecanoyl-Diacylglycerol kinase | 1,2-Dianteisoheptadecanoyl-sn-glycerol + ATP -> ADP + H+ + 1,2-dianteisoheptadecanoyl-sn-glycerol 3-phosphate (14-methyl-hexadecanoyl, anteiso-C17) | cytosol | 2.7.1.107 | EL144_RS06590 [WP_032995394.1] or folA [WP_005704933.1] or ATCC33389_RS00540 or EL144_RS00870 [WP_032994736.1] | -
anteisopentadecanoyl-Diacylglycerol kinase | 1,2-Dianteisopentadecanoyl-sn-glycerol + ATP -> ADP + H+ + 1,2-dianteisopentadecanoyl-sn-glycerol 3-phosphate (12-methyl-tetradecanoyl, anteiso-C15) | cytosol | 2.7.1.107 | EL144_RS06590 [WP_032995394.1] or folA [WP_005704933.1] or EL144_RS00870 [WP_032994736.1] or ATCC33389_RS00540 | -
isoheptadecanoyl-Diacylglycerol kinase | 1,2-Diisoheptadecanoyl-sn-glycerol + ATP -> ADP + H+ + 1,2-diisoheptadecanoyl-sn-glycerol 3-phosphate (15-methyl-hexadecanoyl, iso-C17) | cytosol | 2.7.1.107 | EL144_RS06590 [WP_032995394.1] or EL144_RS00870 [WP_032994736.1] or folA [WP_005704933.1] or ATCC33389_RS00540 | -
isohexadecanoyl-Diacylglycerol kinase | 1,2-Diisohexadecanoyl-sn-glycerol + ATP -> ADP + H+ + 1,2-diisohexadecanoyl-sn-glycerol 3-phosphate (14-methyl-pentadecanoyl, iso-C16) | cytosol | 2.7.1.107 | folA [WP_005704933.1] or ATCC33389_RS00540 or EL144_RS00870 [WP_032994736.1] or EL144_RS06590 [WP_032995394.1] | -
isopentadecanoyl-Diacylglycerol kinase | 1,2-Diisopentadecanoyl-sn-glycerol + ATP -> ADP + H+ + 1,2-diisopentadecanoyl-sn-glycerol 3-phosphate (13-methyl-tetradecanoyl, iso-C15) | cytosol | 2.7.1.107 | EL144_RS06590 [WP_032995394.1] or ATCC33389_RS00540 or folA [WP_005704933.1] or EL144_RS00870 [WP_032994736.1] | -
isotetradecanoyl-Diacylglycerol kinase | 1,2-Diisotetradecanoyl-sn-glycerol + ATP -> ADP + H+ + 1,2-diisotetradecanoyl-sn-glycerol 3-phosphate (12-methyl-tridecanoyl, iso-C14) | cytosol | 2.7.1.107 | folA [WP_005704933.1] or ATCC33389_RS00540 or EL144_RS00870 [WP_032994736.1] or EL144_RS06590 [WP_032995394.1] | -
Lysophospholipase L1 (2-acylglycerophosphoethanolamine, n-C12:0) | 1-Acyl-sn-glycero-3-phosphoethanolamine (n-C12:0) + H2O -> laurate + sn-Glycero-3-phosphoethanolamine + H+ | cytosol | 3.1.1.5 | ATCC33389_RS00865 | -
Glycerophosphodiester phosphodiesterase (Glycerophosphoethanolamine) | sn-Glycero-3-phosphoethanolamine + H2O -> Ethanolamine + Glycerol 3-phosphate + H+ | cytosol | 3.1.4.46 | glpQ [WP_005704973.1] or ATCC33389_RS10090 | -
Lysophospholipase L1 (2-acylglycerophosphoethanolamine, n-C14:0) | 1-Acyl-sn-glycero-3-phosphoethanolamine (n-C14:0) + H2O -> sn-Glycero-3-phosphoethanolamine + H+ + tetradecanoate (n-C14:0) | cytosol | 3.1.1.5 | ATCC33389_RS00865 | -
Lysophospholipase L1 (2-acylglycerophosphoethanolamine, n-C14:1) | 1-Acyl-sn-glycero-3-phosphoethanolamine (n-C14:1) + H2O -> sn-Glycero-3-phosphoethanolamine + H+ + tetradecenoate (n-C14:1) | cytosol | 3.1.1.5 | ATCC33389_RS00865 | -
Lysophospholipase L1 (2-acylglycerophosphoethanolamine, n-C16:0) | 1-Acyl-sn-glycero-3-phosphoethanolamine (n-C16:0) + H2O -> sn-Glycero-3-phosphoethanolamine + H+ + Hexadecanoate (n-C16:0) | cytosol | 3.1.1.5 | ATCC33389_RS00865 | -
Lysophospholipase L1 (2-acylglycerophosphoethanolamine, n-C16:1) | 1-Acyl-sn-glycero-3-phosphoethanolamine (n-C16:1) + H2O -> sn-Glycero-3-phosphoethanolamine + H+ + Hexadecenoate (n-C16:1) | cytosol | 3.1.1.5 | ATCC33389_RS00865 | -
Lysophospholipase L1 (2-acylglycerophosphoethanolamine, n-C18:0) | 1-Acyl-sn-glycero-3-phosphoethanolamine (n-C18:0) + H2O -> sn-Glycero-3-phosphoethanolamine + H+ + octadecanoate (n-C18:0) | cytosol | 3.1.1.5 | ATCC33389_RS00865 | -
Lysophospholipase L1 (2-acylglycerophosphoethanolamine, n-C18:1) | 1-Acyl-sn-glycero-3-phosphoethanolamine (n-C18:1) + H2O -> sn-Glycero-3-phosphoethanolamine + H+ + octadecenoate (n-C18:1) | cytosol | 3.1.1.5 | ATCC33389_RS00865 | -
Lysophospholipase L1 (2-acylglycerophosphoglycerol, n-C12:0) | 1-Acyl-sn-glycero-3-phosphoglycerol (n-C12:0) + H2O -> laurate + Glycerophosphoglycerol + H+ | cytosol | 3.1.1.5 | ATCC33389_RS00865 | -
Glycerophosphodiester phosphodiesterase (Glycerophosphoglycerol) | Glycerophosphoglycerol + H2O -> Glycerol 3-phosphate + Glycerol + H+ | cytosol | 3.1.4.46 | glpQ [WP_005704973.1] or ATCC33389_RS10090 | -
Lysophospholipase L1 (2-acylglycerophosphoglycerol, n-C14:0) | 1-Acyl-sn-glycero-3-phosphoglycerol (n-C14:0) + H2O -> Glycerophosphoglycerol + H+ + tetradecanoate (n-C14:0) | cytosol | 3.1.1.5 | ATCC33389_RS00865 | -
Lysophospholipase L1 (2-acylglycerophosphoglycerol, n-C14:1) | 1-Acyl-sn-glycero-3-phosphoglycerol (n-C14:1) + H2O -> Glycerophosphoglycerol + H+ + tetradecenoate (n-C14:1) | cytosol | 3.1.1.5 | ATCC33389_RS00865 | -
Lysophospholipase L1 (2-acylglycerophosphoglycerol, n-C16:0) | 1-Acyl-sn-glycero-3-phosphoglycerol (n-C16:0) + H2O -> Glycerophosphoglycerol + H+ + Hexadecanoate (n-C16:0) | cytosol | 3.1.1.5 | ATCC33389_RS00865 | -
Lysophospholipase L1 (2-acylglycerophosphoglycerol, n-C16:1) | 1-Acyl-sn-glycero-3-phosphoglycerol (n-C16:1) + H2O -> Glycerophosphoglycerol + H+ + Hexadecenoate (n-C16:1) | cytosol | 3.1.1.5 | ATCC33389_RS00865 | -
Lysophospholipase L1 (2-acylglycerophosphoglycerol, n-C18:0) | 1-Acyl-sn-glycero-3-phosphoglycerol (n-C18:0) + H2O -> Glycerophosphoglycerol + H+ + octadecanoate (n-C18:0) | cytosol | 3.1.1.5 | ATCC33389_RS00865 | -
Lysophospholipase L1 (2-acylglycerophosphoglycerol, n-C18:1) | 1-Acyl-sn-glycero-3-phosphoglycerol (n-C18:1) + H2O -> Glycerophosphoglycerol + H+ + octadecenoate (n-C18:1) | cytosol | 3.1.1.5 | ATCC33389_RS00865 | -
Lysophospholipase L2 (2-acylglycerophosphotidate, n-C12:0) | 2-dodecanoyl-sn-glycerol 3-phosphate + H2O -> laurate + Glycerol 3-phosphate + 2 H+ | cytosol | 3.1.1.5 | ATCC33389_RS00865 | -
Lysophospholipase L2 (2-acylglycerophosphotidate, n-C14:0) | 2-tetradecanoyl-sn-glycerol 3-phosphate + H2O -> Glycerol 3-phosphate + 2 H+ + tetradecanoate (n-C14:0) | cytosol | 3.1.1.5 | ATCC33389_RS00865 | -
Lysophospholipase L2 (2-acylglycerophosphotidate, n-C14:1) | 2-tetradec-7-enoyl-sn-glycerol 3-phosphate + H2O -> Glycerol 3-phosphate + 2 H+ + tetradecenoate (n-C14:1) | cytosol | 3.1.1.5 | ATCC33389_RS00865 | -
Lysophospholipase L2 (2-acylglycerophosphotidate, n-C16:0) | 2-hexadecanoyl-sn-glycerol 3-phosphate + H2O -> Glycerol 3-phosphate + 2 H+ + Hexadecanoate (n-C16:0) | cytosol | 3.1.1.5 | ATCC33389_RS00865 | -
Lysophospholipase L2 (2-acylglycerophosphotidate, n-C16:1) | 2-hexadec-9-enoyl-sn-glycerol 3-phosphate + H2O -> Glycerol 3-phosphate + 2 H+ + Hexadecenoate (n-C16:1) | cytosol | 3.1.1.5 | ATCC33389_RS00865 | -
Lysophospholipase L2 (2-acylglycerophosphotidate, n-C18:0) | 2-octadecanoyl-sn-glycerol 3-phosphate + H2O -> Glycerol 3-phosphate + 2 H+ + octadecanoate (n-C18:0) | cytosol | 3.1.1.5 | ATCC33389_RS00865 | -
Lysophospholipase L2 (2-acylglycerophosphotidate, n-C18:1) | 2-octadec-11-enoyl-sn-glycerol 3-phosphate + H2O -> Glycerol 3-phosphate + 2 H+ + octadecenoate (n-C18:1) | cytosol | 3.1.1.5 | ATCC33389_RS00865 | -
Lysophospholipase L2 (2-acylglycerophosphoethanolamine, n-C12:0) | 2-Acyl-sn-glycero-3-phosphoethanolamine (n-C12:0) + H2O -> laurate + sn-Glycero-3-phosphoethanolamine + H+ | cytosol | 3.1.1.5 | ATCC33389_RS00865 | -
Lysophospholipase L2 (2-acylglycerophosphoethanolamine, n-C14:0) | 2-Acyl-sn-glycero-3-phosphoethanolamine (n-C14:0) + H2O -> sn-Glycero-3-phosphoethanolamine + H+ + tetradecanoate (n-C14:0) | cytosol | 3.1.1.5 | ATCC33389_RS00865 | -
Lysophospholipase L2 (2-acylglycerophosphoethanolamine, n-C14:1) | 2-Acyl-sn-glycero-3-phosphoethanolamine (n-C14:1) + H2O -> sn-Glycero-3-phosphoethanolamine + H+ + tetradecenoate (n-C14:1) | cytosol | 3.1.1.5 | ATCC33389_RS00865 | -
Lysophospholipase L2 (2-acylglycerophosphoethanolamine, n-C16:0) | 2-Acyl-sn-glycero-3-phosphoethanolamine (n-C16:0) + H2O -> sn-Glycero-3-phosphoethanolamine + H+ + Hexadecanoate (n-C16:0) | cytosol | 3.1.1.5 | ATCC33389_RS00865 | -
Lysophospholipase L2 (2-acylglycerophosphoethanolamine, n-C16:1) | 2-Acyl-sn-glycero-3-phosphoethanolamine (n-C16:1) + H2O -> sn-Glycero-3-phosphoethanolamine + H+ + Hexadecenoate (n-C16:1) | cytosol | 3.1.1.5 | ATCC33389_RS00865 | -
Lysophospholipase L2 (2-acylglycerophosphoethanolamine, n-C18:0) | 2-Acyl-sn-glycero-3-phosphoethanolamine (n-C18:0) + H2O -> sn-Glycero-3-phosphoethanolamine + H+ + octadecanoate (n-C18:0) | cytosol | 3.1.1.5 | ATCC33389_RS00865 | -
Lysophospholipase L2 (2-acylglycerophosphoethanolamine, n-C18:1) | 2-Acyl-sn-glycero-3-phosphoethanolamine (n-C18:1) + H2O -> sn-Glycero-3-phosphoethanolamine + H+ + octadecenoate (n-C18:1) | cytosol | 3.1.1.5 | ATCC33389_RS00865 | -
Lysophospholipase L2 (2-acylglycerophosphoglycerol, n-C12:0) | 2-Acyl-sn-glycero-3-phosphoglycerol (n-C12:0) + H2O -> laurate + Glycerophosphoglycerol + H+ | cytosol | 3.1.1.5 | ATCC33389_RS00865 | -
Lysophospholipase L2 (2-acylglycerophosphoglycerol, n-C14:0) | 2-Acyl-sn-glycero-3-phosphoglycerol (n-C14:0) + H2O -> Glycerophosphoglycerol + H+ + tetradecanoate (n-C14:0) | cytosol | 3.1.1.5 | ATCC33389_RS00865 | -
Lysophospholipase L2 (2-acylglycerophosphoglycerol, n-C14:1) | 2-Acyl-sn-glycero-3-phosphoglycerol (n-C14:1) + H2O -> Glycerophosphoglycerol + H+ + tetradecenoate (n-C14:1) | cytosol | 3.1.1.5 | ATCC33389_RS00865 | -
Lysophospholipase L2 (2-acylglycerophosphoglycerol, n-C16:0) | 2-Acyl-sn-glycero-3-phosphoglycerol (n-C16:0) + H2O -> Glycerophosphoglycerol + H+ + Hexadecanoate (n-C16:0) | cytosol | 3.1.1.5 | ATCC33389_RS00865 | -
Lysophospholipase L2 (2-acylglycerophosphoglycerol, n-C16:1) | 2-Acyl-sn-glycero-3-phosphoglycerol (n-C16:1) + H2O -> Glycerophosphoglycerol + H+ + Hexadecenoate (n-C16:1) | cytosol | 3.1.1.5 | ATCC33389_RS00865 | -
Lysophospholipase L2 (2-acylglycerophosphoglycerol, n-C18:0) | 2-Acyl-sn-glycero-3-phosphoglycerol (n-C18:0) + H2O -> Glycerophosphoglycerol + H+ + octadecanoate (n-C18:0) | cytosol | 3.1.1.5 | ATCC33389_RS00865 | -
Lysophospholipase L2 (2-acylglycerophosphoglycerol, n-C18:1) | 2-Acyl-sn-glycero-3-phosphoglycerol (n-C18:1) + H2O -> Glycerophosphoglycerol + H+ + octadecenoate (n-C18:1) | cytosol | 3.1.1.5 | ATCC33389_RS00865 | -
CTP:N-methylethanolamine-phosphate cytidylyltransferase | N-methylethanolaminium phosphate(1-) + CTP + H+ <-> CDP-N-methylethanolamine + Diphosphate | cytosol | - | ispD [WP_005704808.1] or ATCC33389_RS09380 | -
Serine-phosphoethanolamine ethanolaminephosphohydrolase | H2O + Serine phosphoethanolamine <-> O-phosphonatoethanaminium(1-) + H+ + L-serine | cytosol | - | ATCC33389_RS06690 | -

Subsystem: Glycerophospholipid metabolism